One subsystem of 1720294.6 (emmamglass/ProbioticsAndWomensHealth), a genome-scale metabolic model of Eisenbergiella massiliensis: 9 reactions and 4 genes.
The model file names no subsystems; reactions are grouped by the subsystem or pathway that their identifiers have in BiGG, VMH, KEGG or MetaCyc, so a group may be only a fragment of its pathway.
Gene identifiers with a prefix, such as dex:HWD60_13890, appear to be sequence matches in KEGG and can belong to other species.

reaction | equation | compartment | EC | gene rule | PMID
Enoyl-Coa Hydratase (C8:0) | (S)-Hydroxyoctanoyl-CoA ⇌ (2E)-Octenoyl-CoA + H2O | cytosol | 4.2.1.17, 4.2.1.74 | dex:HWD60_13890 | -
Enoyl-Coa Hydratase (C6:0) | (S)-Hydroxyhexanoyl-CoA ⇌ (2E)-Hexenoyl-CoA + H2O | cytosol | 4.2.1.-, 4.2.1.17, 4.2.1.74 | dex:HWD60_13890 | -
Enoyl-Coa Hydratase (C14:0) | (S)-3-Hydroxytetradecanoyl-CoA ⇌ (2E)-Tetradecenoyl-CoA + H2O | cytosol | 4.2.1.17, 4.2.1.74 | dex:HWD60_13890 | -
Enoyl-Coa Hydratase (C12:0) | (S)-3-Hydroxydodecanoyl-CoA ⇌ (2E)-Dodecenoyl-CoA + H2O | cytosol | 4.2.1.17, 4.2.1.74 | dex:HWD60_13890 | -
Enoyl-Coa Hydratase (C10:0) | (S)-Hydroxydecanoyl-CoA ⇌ (2E)-Decenoyl-CoA + H2O | cytosol | 4.2.1.17, 4.2.1.74 | dex:HWD60_13890 | -
(3S)-3-Hydroxyacyl-CoA hydro-lyase | (S)-3-Hydroxyacyl-CoA ⇌ trans-2-Enoyl-CoA + H2O | cytosol | 4.2.1.-, 4.2.1.134, 4.2.1.17 | dex:HWD60_13890 | -
Enoyl-Coa Hydratase (C16:0) | (S)-3-Hydroxyhexadecanoyl-CoA ⇌ (2E)-Hexadecenoyl-CoA + H2O | cytosol | 4.2.1.17, 4.2.1.74 | dex:HWD60_13890 | -
Acetyl-Coa C-Acyltransferase, Putative / 3-Ketoacyl-Coa Thiolase, Putative | Butyryl-CoA + Acetyl-CoA ⇌ 3-Oxohexanoyl-CoA + CoA | cytosol | 2.3.1.16, 2.3.1.9 | bhu:bhn_I2215 or bprs:CK3_18910 | -
Palmitoyl-Coa Deacylase | H2O + Palmitoyl-CoA → CoA + H+ + Palmitate | cytosol | 3.1.2.2, 3.1.2.22 | amr:AM1_5232 | -

Genes: dex:HWD60_13890, bhu:bhn_I2215, bprs:CK3_18910, amr:AM1_5232

Subsystem: Fatty acid elongation